Pathway: Sulfur cycle - Rhodococcus sp. DK17
KEGG pathway rhdk01320
Organism: Rhodococcus sp. DK17 (Prokaryotes > Bacteria > Actinomycetota > Rhodococcus)
Derived from the reference map by orthology, which does not show that the pathway is active here.
Only part of this genome's gene assignments is listed here.
Class: Pathway map

[Assimilatory sulfate reduction, sulfate => H2S (module M00176, complete in this genome)]
1) Sulfate => Adenylyl sulfate. ATP + Sulfate <=> Diphosphate + Adenylyl sulfate (R00529, EC 2.7.7.4). Catalysed by bifunctional enzyme CysN/CysC: cysC (PST05_06500), cysC (PST05_07760); sulfate adenylyltransferase subunit 2: cysD (PST05_06435), cysD (PST05_06495), cysD (PST05_07765).
2) Adenylyl sulfate => 3'-Phosphoadenylyl sulfate. ATP + Adenylyl sulfate <=> ADP + 3'-Phosphoadenylyl sulfate (R00509, EC 2.7.1.25). Catalysed by bifunctional enzyme CysN/CysC: cysC.
3) 3'-Phosphoadenylyl sulfate => Sulfite. Reaction R02021.
4) Sulfite => Hydrogen sulfide. Reaction R00858 or R00859.

[Modules complete in this genome]
* Assimilatory sulfate reduction, sulfate => H2S (M00176)
